Ubiquinone and other terpenoid-quinone biosynthesis in Salmonella enterica subsp enterica serovar Agona str 73 H 09
Subsystem of AGORA2 Salmonella enterica subsp enterica serovar Agona str 73 H 09, a genome-scale metabolic model of Salmonella enterica subsp enterica serovar Agona str 73 H 09, version 2.01. It holds 23 reactions and 17 genes.

reaction | equation | compartment | EC | gene rule | PMID
oxidoreductase | 2-Octaprenyl-3-methyl-6-methoxy-1,4-benzoquinone + NADPH + O2 => H2O + NADP+ + 2-Octaprenyl-3-methyl-5-hydroxy-6-methoxy-1,4-benzoquinone | cytosol | 1.14.13.- | 1265627.3.653_16.peg | -
3-demethylubiquinone-9 3-o-methyltransferase | S-Adenosyl-L-methionine + 2-Octaprenyl-3-methyl-5-hydroxy-6-methoxy-1,4-benzoquinone <=> S-Adenosyl-L-homocysteine + Ubiquinone-8 | cytosol | 2.1.1.64 | 1265627.3.2827_11.peg or 1265627.3.2827_11.peg or 1265627.3.3005_11.peg or 1265627.3.3005_11.peg | -
S-adenosylmethione:2-demthylmenaquinone methyltransferase (menaquinone 8) | 2-Demethylmenaquinone 8 + S-Adenosyl-L-methionine <=> S-Adenosyl-L-homocysteine + H+ + Menaquinone 8 | cytosol | - | 1265627.3.4117.peg | -
S-adenosylmethione:2-demthylmenaquinole methyltransferase (menaquinone 8) | 2-Demethylmenaquinol 8 + S-Adenosyl-L-methionine => S-Adenosyl-L-homocysteine + H+ + Menaquinol 8 | cytosol | 2.1.1.163 | - | -
Chorismate pyruvate lyase | chorismate => 4-hydroxybenzoate + Pyruvate | cytosol | 4.1.3.40 | 1265627.3.3089_1.peg | -
Hydroxybenzoate octaprenyltransferase | 4-hydroxybenzoate + all-trans-Octaprenyl diphosphate => 3-Octaprenyl-4-hydroxybenzoate + Diphosphate | cytosol | 2.5.1.39 | 1265627.3.3088_4.peg | -
Octaprenyl-hydroxybenzoate decarboxylase | 3-Octaprenyl-4-hydroxybenzoate + H+ => 2-Octaprenylphenol + CO2 | cytosol | 4.1.1.- | 1265627.3.4125_6.peg | -
2-Octaprenylphenol hydroxylase (anaerobic) | 2-Octaprenylphenol + 2 ATP + 3 H2O + NAD+ => 2-Octaprenyl-6-hydroxyphenol + 2 ADP + 3 H+ + NADH + 2 phosphate | cytosol | - | - | -
2-octaprenyl-6-hydroxyphenol methylase | 2-Octaprenyl-6-hydroxyphenol + S-Adenosyl-L-methionine => 2-Octaprenyl-6-methoxyphenol + S-Adenosyl-L-homocysteine + H+ | cytosol | 2.1.1.222, 2.1.1.64 | 1265627.3.2827_11.peg or 1265627.3.2827_11.peg or 1265627.3.3005_11.peg or 1265627.3.3005_11.peg | -
2-octaprenyl-6-methoxyphenol hydroxylase | 2-Octaprenyl-6-methoxyphenol + O2 => 2-Octaprenyl-6-methoxy-1,4-benzoquinone + H2O | cytosol | 1.14.13.- | 1265627.3.493.peg | -
2-octaprenyl-6-methoxyphenol hydroxylase (anaerobic) | 2-Octaprenyl-6-methoxyphenol + 2 ATP + 3 H2O + NAD+ => 2-Octaprenyl-6-methoxy-1,4-benzoquinol + 2 ADP + 3 H+ + NADH + 2 phosphate | cytosol | 1.14.13.- | - | -
2-Octaprenyl-6-methoxy-benzoquinol methylase | 2-Octaprenyl-6-methoxy-1,4-benzoquinol + S-Adenosyl-L-methionine => 2-Octaprenyl-3-methyl-6-methoxy- 1,4-benzoquinol + S-Adenosyl-L-homocysteine + H+ | cytosol | 2.1.1.201 | - | -
2-Octaprenyl-3-methyl-6-methoxy-1,4-benzoquinol hydroxylase (anaerobic) | 2-Octaprenyl-3-methyl-6-methoxy- 1,4-benzoquinol + 2 ATP + 3 H2O + NAD+ => 2-Octaprenyl-3-methyl-5-hydroxy-6-methoxy-1,4-benzoquinol + 2 ADP + 3 H+ + NADH + 2 phosphate | cytosol | 1.14.13.- | - | -
3-Dimethylubiquinonol 3-methyltransferase | 2-Octaprenyl-3-methyl-5-hydroxy-6-methoxy-1,4-benzoquinol + S-Adenosyl-L-methionine => S-Adenosyl-L-homocysteine + H+ + Ubiquinol-8 | cytosol | 2.1.1.64 | - | -
isochorismate synthase | chorismate <=> Isochorismate | cytosol | 5.4.99.6 | 1265627.3.1025.peg | -
2-succinyl-5-enolpyruvyl-6-hydroxy-3-cyclohexene-1-carboxylic-acid synthase | 2-Oxoglutarate + H+ + Isochorismate => 2-Succinyl-5-enolpyruvyl-6-hydroxy-3-cyclohexene-1-carboxylate + CO2 | cytosol | 2.2.1.9 | 1265627.3.1024.peg | -
2-succinyl-6-hydroxy-2,4-cyclohexadiene-1-carboxylate synthase | 2-Succinyl-5-enolpyruvyl-6-hydroxy-3-cyclohexene-1-carboxylate => 2-Succinyl-6-hydroxy-2,4-cyclohexadiene-1-carboxylate + Pyruvate | cytosol | 4.2.99.20 | 1265627.3.1023.peg | -
O-succinylbenzoate-CoA synthase | 2-Succinyl-6-hydroxy-2,4-cyclohexadiene-1-carboxylate => H2O + o-Succinylbenzoate | cytosol | 4.2.1.- | 1265627.3.1021.peg | -
o-succinylbenzoate-CoA ligase | ATP + CoA + o-Succinylbenzoate => AMP + Diphosphate + O-Succinylbenzoyl-CoA | cytosol | 6.2.1.26 | 1265627.3.1020.peg | -
1,4-dihydroxy-2-naphthoyl-CoA synthase | H+ + O-Succinylbenzoyl-CoA => 1,4-Dihydroxy-2-naphthoyl-CoA + H2O | cytosol | - | SA73_RS11400 | -
1,4-dihydroxy-2-naphthoyl-CoA hydrolase | 1,4-Dihydroxy-2-naphthoyl-CoA + H2O => CoA + 1,4-Dihydroxy-2-naphthoate + H+ | cytosol | - | 1265627.3.1284.peg | -
1,4-dihydroxy-2-naphthoate octaprenyltransferase | 1,4-Dihydroxy-2-naphthoate + all-trans-Octaprenyl diphosphate => 2-Demethylmenaquinone 8 + CO2 + H+ + Diphosphate | cytosol | - | 1265627.3.3995.peg | -
naphthoate synthase | O-Succinylbenzoyl-CoA => CoA + 1,4-Dihydroxy-2-naphthoate | cytosol | 4.1.3.36 | 1265627.3.1022.peg | -

Genes: 1265627.3.653_16.peg, 1265627.3.493.peg, 1265627.3.4117.peg, 1265627.3.3089_1.peg, 1265627.3.3995.peg, SA73_RS11400, 1265627.3.2827_11.peg, 1265627.3.3005_11.peg, 1265627.3.3088_4.peg, 1265627.3.1025.peg, 1265627.3.1284.peg, 1265627.3.1022.peg, 1265627.3.4125_6.peg, 1265627.3.1024.peg, 1265627.3.1023.peg, 1265627.3.1020.peg, 1265627.3.1021.peg